EMBL GEMs Corynebacterium ihumii GD7: Tyrosine, Tryptophan, and Phenylalanine Metabolism
Organism: Corynebacterium ihumii GD7
17 reactions and 13 genes.
The model file names no subsystems; reactions are grouped by the subsystem or pathway that their identifiers have in BiGG, VMH, KEGG or MetaCyc, so a group may be only a fragment of its pathway.

reaction | equation | compartment | EC | gene rule | PMID
3-deoxy-D-arabino-heptulosonate 7-phosphate synthetase | D-Erythrose 4-phosphate + H2O + Phosphoenolpyruvate → 2-Dehydro-3-deoxy-D-arabino-heptonate 7-phosphate + Phosphate | cytosol | 2.5.1.54 | WP_034998515.1 | -
3-dehydroquinate synthase | 2-Dehydro-3-deoxy-D-arabino-heptonate 7-phosphate → 3-Dehydroquinate + Phosphate | cytosol | 4.2.3.4 | WP_034998851.1 | -
3-dehydroquinate dehydratase, irreversible | 3-Dehydroquinate → 3-Dehydroshikimate + H2O | cytosol | 4.2.1.10 | WP_034998853.1 | -
Shikimate dehydrogenase | 3-Dehydroshikimate + H+ + NADPH ⇌ NADP+ + Shikimate | cytosol | 1.1.1.282 | WP_034998847.1 | -
Shikimate kinase | ATP + Shikimate → ADP + H+ + Shikimate 5-phosphate | cytosol | 2.7.1.71 | WP_034999328.1 | -
3-phosphoshikimate 1-carboxyvinyltransferase | Phosphoenolpyruvate + Shikimate 5-phosphate ⇌ 5-O-(1-Carboxyvinyl)-3-phosphoshikimate + Phosphate | cytosol | 2.5.1.19 | WP_034997933.1 | -
Chorismate synthase | 5-O-(1-Carboxyvinyl)-3-phosphoshikimate → Chorismate + Phosphate | cytosol | 4.2.3.5 | WP_034998850.1 | -
Anthranilate synthase | Chorismate + L-Glutamine → Anthranilate + L-Glutamate + H+ + Pyruvate | cytosol | 4.1.3.27 | - | -
Anthranilate phosphoribosyltransferase | Anthranilate + 5-Phospho-alpha-D-ribose 1-diphosphate → Diphosphate + N-(5-Phospho-D-ribosyl)anthranilate | cytosol | 2.4.2.18 | WP_081634345.1 | -
Phosphoribosylanthranilate isomerase (irreversible) | N-(5-Phospho-D-ribosyl)anthranilate → 1-(2-Carboxyphenylamino)-1-deoxy-D-ribulose 5-phosphate | cytosol | 5.3.1.24 | WP_081634346.1 | -
Indole-3-glycerol-phosphate synthase | 1-(2-Carboxyphenylamino)-1-deoxy-D-ribulose 5-phosphate + H+ → C'-(3-Indolyl)-glycerol 3-phosphate + CO2 + H2O | cytosol | 4.1.1.48 | WP_034998605.1 or WP_081634346.1 | -
Tryptophan synthase (indoleglycerol phosphate) | C'-(3-Indolyl)-glycerol 3-phosphate + L-Serine → Glyceraldehyde 3-phosphate + H2O + L-Tryptophan | cytosol | 4.2.1.20 | - | -
Phenylalanine transaminase | 2-Oxoglutarate + L-Phenylalanine ⇌ L-Glutamate + Phenylpyruvate | cytosol | 2.6.1.9 | WP_034999695.1 | -
Tyrosine transaminase | 2-Oxoglutarate + L-Tyrosine ⇌ 3-(4-Hydroxyphenyl)pyruvate + L-Glutamate | cytosol | 2.6.1.1, 2.6.1.5, 2.6.1.57 | WP_034999695.1 | -
Chorismate mutase | Chorismate → Prephenate | cytosol | 5.4.99.5 | - | -
Prephenate dehydrogenase | NAD+ + Prephenate → 3-(4-Hydroxyphenyl)pyruvate + CO2 + NADH | cytosol | 1.3.1.12 | WP_034996868.1 | -
Prephenate dehydratase | H+ + Prephenate → CO2 + H2O + Phenylpyruvate | cytosol | 4.2.1.91 | WP_035000259.1 | -

Genes: WP_081634345.1, WP_034998850.1, WP_034998515.1, WP_034998851.1, WP_034998853.1, WP_034998605.1, WP_081634346.1, WP_034999695.1, WP_034996868.1, WP_035000259.1, WP_034997933.1, WP_034998847.1, WP_034999328.1